AGORA2 Lachnoclostridium nov ERR2230065: Nucleotide salvage pathway
Organism: Lachnoclostridium nov ERR2230065
3 reactions and 2 genes.
Reactions are grouped by the subsystem they have in other AGORA2 strains.

reaction | equation | compartment | EC | gene rule | PMID
GUAPRT: Guanine Phosphoribosyltransferase | Guanine + 5-Phospho-alpha-D-ribose 1-diphosphate → GMP + Diphosphate | cytoplasm | 2.4.2.22, 2.4.2.7, 2.4.2.8 | ERR2230065.contigs.RAST.CDS.1462 | -
HXPRT: Hypoxanthine Phosphoribosyltransferase (Hypoxanthine) | Hypoxanthine + 5-Phospho-alpha-D-ribose 1-diphosphate → IMP + Diphosphate | cytoplasm | 2.4.2.8 | ERR2230065.contigs.RAST.CDS.1462 | -
UPPRT: uracil phosphoribosyltransferase | 5-Phospho-alpha-D-ribose 1-diphosphate + uracil → Diphosphate + UMP | cytoplasm | 2.4.2.9 | ERR2230065.contigs.RAST.CDS.361 and unknown gene | -

Genes: ERR2230065.contigs.RAST.CDS.1462, ERR2230065.contigs.RAST.CDS.361